A KEGG organism pathway
Organism: Paenarthrobacter sp. R1 (Prokaryotes > Bacteria > Actinomycetota > Paenarthrobacter)
Genes are placed on KEGG's reference pathway by orthology. The organism may not use every step.
Only part of this genome's gene assignments is listed here.

Reaction sequence 1 (genes listed for only part of it):
1. GTP => 2,5-Diamino-6-(5-phospho-D-ribosylamino)pyrimidin-4(3H)-one. GTP + 4 H2O <=> Formate + 2,5-Diamino-6-(5-phospho-D-ribosylamino)pyrimidin-4(3H)-one + 2 Orthophosphate (R00425, EC 3.5.4.25). Catalysed by GTP cyclohydrolase II: ribA (QN084_20265).
2. 2,5-Diamino-6-(5-phospho-D-ribosylamino)pyrimidin-4(3H)-one => 5-Amino-6-(5'-phosphoribosylamino)uracil. 2,5-Diamino-6-(5-phospho-D-ribosylamino)pyrimidin-4(3H)-one + H2O <=> 5-Amino-6-(5'-phosphoribosylamino)uracil + Ammonia (R03459, EC 3.5.4.26). Catalysed by diaminohydroxyphosphoribosylaminopyrimidine deaminase / 5-amino-6-(5-phosphoribosylamino)uracil reductase: ribD (QN084_20250).
3. 5-Amino-6-(5'-phosphoribosylamino)uracil => 5-Amino-6-(5'-phospho-D-ribitylamino)uracil. 5-Amino-6-(5'-phospho-D-ribitylamino)uracil + NADP+ <=> 5-Amino-6-(5'-phosphoribosylamino)uracil + NADPH + H+ (R03458, EC 1.1.1.193). Catalysed by diaminohydroxyphosphoribosylaminopyrimidine deaminase / 5-amino-6-(5-phosphoribosylamino)uracil reductase: ribD.
4. 5-Amino-6-(5'-phospho-D-ribitylamino)uracil => 5-Amino-6-(1-D-ribitylamino)uracil. Reaction R07280.
5. New starting compound: D-Ribulose 5-phosphate => L-3,4-Dihydroxybutan-2-one 4-phosphate. D-Ribulose 5-phosphate <=> L-3,4-Dihydroxybutan-2-one 4-phosphate + Formate (R07281, EC 4.1.99.12). Catalysed by 3,4-dihydroxy 2-butanone 4-phosphate synthase: ribB (QN084_20260).
6. 5-Amino-6-(1-D-ribitylamino)uracil + L-3,4-Dihydroxybutan-2-one 4-phosphate => 6,7-Dimethyl-8-(D-ribityl)lumazine. 5-Amino-6-(1-D-ribitylamino)uracil + L-3,4-Dihydroxybutan-2-one 4-phosphate <=> 6,7-Dimethyl-8-(D-ribityl)lumazine + 2 H2O + Orthophosphate (R04457, EC 2.5.1.78). Catalysed by 6,7-dimethyl-8-ribityllumazine synthase: ribH (QN084_20270).
7. 6,7-Dimethyl-8-(D-ribityl)lumazine => Riboflavin. 2 6,7-Dimethyl-8-(D-ribityl)lumazine <=> Riboflavin + 5-Amino-6-(1-D-ribitylamino)uracil (R00066, EC 2.5.1.9). Catalysed by riboflavin synthase: QN084_20255.
8. Riboflavin => FMN. ATP + Riboflavin <=> ADP + FMN (R00549, EC 2.7.1.26). Catalysed by riboflavin kinase / FMN adenylyltransferase: QN084_19060.
9. FMN => FAD. ATP + FMN <=> Diphosphate + FAD (R00161, EC 2.7.7.2). Catalysed by riboflavin kinase / FMN adenylyltransferase: QN084_19060.

Further reactions:
  FMN => Reduced FMN. Reduced FMN + NADP+ <=> FMN + NADPH + H+ (R05706, EC 1.5.1.38). Catalysed by FMN reductase: QN084_10545, QN084_13400.

This pathway is Riboflavin metabolism - Paenarthrobacter sp. R1.
KEGG pathway phrz00740
Class: Metabolism > Metabolism of cofactors and vitamins
